Sulfur metabolism - Bacillus sp. 1s-1
KEGG pathway bacj00920
Organism: Bacillus sp. 1s-1 (Prokaryotes > Bacteria > Bacilli > Bacillus)
Projected from a reference pathway through KEGG orthologs, so not all of it need apply to this organism.
Only part of this genome's gene assignments is listed here.
Class: Metabolism > Energy metabolism

Assimilatory sulfate reduction, sulfate => H2S (module M00176, complete in this genome):
Step 1: Sulfate <=> Adenylyl sulfate. ATP + Sulfate <=> Diphosphate + Adenylyl sulfate (R00529, EC 2.7.7.4). Catalysed by sulfate adenylyltransferase: sat (CJO35_08770).
Step 2: Adenylyl sulfate => 3'-Phosphoadenylyl sulfate. ATP + Adenylyl sulfate <=> ADP + 3'-Phosphoadenylyl sulfate (R00509, EC 2.7.1.25). Catalysed by adenylylsulfate kinase: cysC (CJO35_08775).
Step 3: 3'-Phosphoadenylyl sulfate => Sulfite. Reaction R02021.
Step 4: Sulfite <=> Hydrogen sulfide. Hydrogen sulfide + 3 NADP+ + 3 H2O <=> Sulfite + 3 NADPH + 3 H+ (R00858, EC 1.8.1.2). Catalysed by sulfite reductase (NADPH) hemoprotein beta-component: cysI (CJO35_06670).

Further reactions:
* O-Acetyl-L-serine + Hydrogen sulfide => L-Cysteine. O-Acetyl-L-serine + Hydrogen sulfide <=> L-Cysteine + Acetate (R00897, EC 2.5.1.47). Catalysed by cysteine synthase: cysK (CJO35_00455), cysK (CJO35_15680).
* O-Succinyl-L-homoserine + Hydrogen sulfide => Succinate + L-Homocysteine. O-Succinyl-L-homoserine + Hydrogen sulfide <=> L-Homocysteine + Succinate (R01288, EC 2.5.1.48). Catalysed by cystathionine gamma-synthase: CJO35_06600.
* L-Homocysteine => Hydrogen sulfide. L-Homocysteine + H2O <=> Hydrogen sulfide + Ammonia + 2-Oxobutanoate (R01283, EC 4.4.1.2). Catalysed by cystathionine gamma-lyase / homocysteine desulfhydrase: CJO35_14220.
* Alkanesulfonate => Sulfite. Alkanesulfonate + Reduced FMN + Oxygen <=> Aldehyde + FMN + Sulfite + H2O (R07210, EC 1.14.14.5). Catalysed by alkanesulfonate monooxygenase: ssuD (CJO35_04775).
* Methanesulfonic acid => Sulfite. Methanesulfonic acid + Reduced FMN + Oxygen <=> FMN + Sulfite + H2O + Formaldehyde (R10206, EC 1.14.14.34, 1.14.14.5). Catalysed by alkanesulfonate monooxygenase: ssuD.

Modules complete in this genome:
* Cysteine biosynthesis, serine => cysteine (M00021)
* Assimilatory sulfate reduction, sulfate => H2S (M00176)
